Vitamin B12 metabolism in Paenibacillus sp ICGEB2008
Subsystem of AGORA2 Paenibacillus sp ICGEB2008, a genome-scale metabolic model of Paenibacillus sp ICGEB2008, version 2.01. It holds 23 reactions and 12 genes.
Reactions are grouped by the subsystem they have in other AGORA2 strains.

1. adenosylcobyric acid synthase (glutamine-hydrolysing) (ADCYRS), EC 6.3.5.10
   Adenosyl cobyrinate diamide + 4 ATP + 4 L-glutamine + 4 H2O -> adenosyl-cobyric acid + 4 ADP + 4 L-glutamate + 4 H+ + 4 phosphate  (cytoplasm)
   Genes: Paenibacillus_sp_ICGEB2008__.RAST.CDS.1651
   MetaNetX MNXR81554

2. adenosylcobinamide-phosphate synthase (ADCPS1), EC 6.3.1.10
   adenosyl-cobyric acid + 1-Aminopropan-2-ol + ATP -> Adenosyl cobinamide + ADP + H+ + phosphate  (cytoplasm)
   Genes: Paenibacillus_sp_ICGEB2008__.RAST.CDS.1643
   MetaNetX MNXR81553

3. Adenosyl cobinamide kinase (ADOCBIK), EC 2.7.1.156
   Adenosyl cobinamide + ATP -> Adenosyl cobinamide phosphate + ADP + H+  (cytoplasm)
   Genes: Paenibacillus_sp_ICGEB2008__.RAST.CDS.1649
   MetaNetX MNXR81559

4. Adenosyl cobinamide phosphate guanyltransferase (ACBIPGT), EC 2.7.1.156
   Adenosyl cobinamide phosphate + GTP + H+ -> Adenosine-GDP-cobinamide + Diphosphate  (cytoplasm)
   Genes: Paenibacillus_sp_ICGEB2008__.RAST.CDS.1649
   MetaNetX MNXR356

5. Adenosylcobalamin 5-phosphate synthase (ADOCBLS), EC 3.1.3.73
   Adenosine-GDP-cobinamide + N1-(alpha-D-ribosyl)-5,6-dimethylbenzimidazole -> Adenosylcobalamin + GMP + H+  (cytoplasm)
   Genes: Paenibacillus_sp_ICGEB2008__.RAST.CDS.1650
   MetaNetX MNXR81563

6. Adenosyl cobinamide kinase (GTP) (ADOCBIK2), EC 2.7.1.156
   Adenosyl cobinamide + GTP -> Adenosyl cobinamide phosphate + GDP + H+  (cytoplasm)
   Genes: Paenibacillus_sp_ICGEB2008__.RAST.CDS.1649
   MetaNetX MNXR85460

7. Cobinamide adenyltransferase (CBIAT), EC 2.5.1.17
   ATP + Cobinamide + H+ <-> Adenosyl cobinamide + triphosphate(5-)  (cytoplasm)
   MetaNetX MNXR81868

8. adenosylcobinamide-phosphate synthase (ADCPS2), EC 6.3.1.10
   adenosyl-cobyric acid + D-1-Aminopropan-2-ol O-phosphate + ATP -> Adenosyl cobinamide phosphate + ADP + H+ + phosphate  (cytoplasm)
   Genes: Paenibacillus_sp_ICGEB2008__.RAST.CDS.1643
   MetaNetX MNXR469

9. precorrin-8X methylmutase (CPC8MM), EC 5.4.1.2
   cobalt-precorrin 8 <-> Cobyrinate  (cytoplasm)
   Genes: Paenibacillus_sp_ICGEB2008__.RAST.CDS.5190
   MetaNetX MNXR82041

10. Oxygen Independent coproporphyrinogen-III oxidase (CPPPGO2), EC 1.3.99.22
   2 S-Adenosyl-L-methionine + Coproporphyrinogen III -> 2 CO2 + 2 5-Deoxyadenosine + 2 L-methionine + Protoporphyrinogen IX  (cytoplasm)
   MetaNetX MNXR1273

11. cob(II)yrinic acid a,c-diamide reductase (CYRDAR), EC 1.16.8.1
   2 Cob(II)yrinate a,c diamide + NADH -> 2 Cob(I)yrinate a,c diamide + H+ + NAD+  (cytoplasm)
   Genes: Paenibacillus_sp_ICGEB2008__.RAST.CDS.2258
   MetaNetX MNXR71302

12. precorrin-3B C17-methyltransferase (PC17M), EC 2.1.1.131
   S-Adenosyl-L-methionine + Precorrin 3B -> S-Adenosyl-L-homocysteine + 3 H+ + Precorrin 4  (cytoplasm)
   Genes: Paenibacillus_sp_ICGEB2008__.RAST.CDS.5187
   MetaNetX MNXR4114

13. S adenosyl L methionine precorrin 1 C methyltransferase (P1CM)
   S-Adenosyl-L-methionine + Precorrin 1 <-> S-Adenosyl-L-homocysteine + dihydrosirohydrochlorin  (cytoplasm)
   Genes: Paenibacillus_sp_ICGEB2008__.RAST.CDS.3078
   MetaNetX MNXR6043

14. S adenosyl L methionine uroporphyrinogen III C methyltransferase (UPP3MT3)
   S-Adenosyl-L-methionine + Uroporphyrinogen III <-> S-Adenosyl-L-homocysteine + H+ + Precorrin 1  (cytoplasm)
   Genes: Paenibacillus_sp_ICGEB2008__.RAST.CDS.3078
   MetaNetX MNXR5475

15. precorrin-2 C20-methyltransferase (PC20M), EC 2.1.1.130
   S-Adenosyl-L-methionine + dihydrosirohydrochlorin -> S-Adenosyl-L-homocysteine + H+ + Precorrin 3 A  (cytoplasm)
   Genes: Paenibacillus_sp_ICGEB2008__.RAST.CDS.5193
   MetaNetX MNXR4115

16. precorrin-4 C11-methyltransferase (PC11M), EC 2.1.1.133
   S-Adenosyl-L-methionine + Precorrin 4 -> S-Adenosyl-L-homocysteine + H+ + Precorrin 5  (cytoplasm)
   Genes: Paenibacillus_sp_ICGEB2008__.RAST.CDS.5194
   MetaNetX MNXR4113

17. precorrin-8X methylmutase (PC8XM), EC 5.4.1.2
   H+ + Precorrin 8 -> Hydrogenobyrinate  (cytoplasm)
   Genes: Paenibacillus_sp_ICGEB2008__.RAST.CDS.5190
   MetaNetX MNXR83577

18. alpha-ribazole 5-phosphate phosphatase (RZ5PP), EC 3.1.3.-
   N1-(5-Phospho-alpha-D-ribosyl)-5,6-dimethylbenzimidazole + H2O -> phosphate + N1-(alpha-D-ribosyl)-5,6-dimethylbenzimidazole  (cytoplasm)
   MetaNetX MNXR4671

19. sirohydrochlorin cobaltochelatase, irreversible (SHCHCC2), EC 4.99.1.3
   Co2+ + sirohydrochlorin -> cobalt-precorrin 2 + H+  (cytoplasm)
   Genes: Paenibacillus_sp_ICGEB2008__.RAST.CDS.5188
   MetaNetX MNXR85382

20. precorrin-2 C20-methyltransferase (CPC2MT), EC 2.1.1.130
   S-Adenosyl-L-methionine + cobalt-precorrin 2 -> S-Adenosyl-L-homocysteine + cobalt-precorrin 3 + H+  (cytoplasm)
   Genes: Paenibacillus_sp_ICGEB2008__.RAST.CDS.5193
   MetaNetX MNXR82029

21. precorrin-3B C17-methyltransferase (CPC3MT), EC 2.1.1.131
   S-Adenosyl-L-methionine + cobalt-precorrin 3 -> S-Adenosyl-L-homocysteine + cobalt-precorrin 4  (cytoplasm)
   Genes: Paenibacillus_sp_ICGEB2008__.RAST.CDS.5187
   MetaNetX MNXR68567

22. precorrin-4 C11-methyltransferase (CPC4MT), EC 2.1.1.133
   S-Adenosyl-L-methionine + cobalt-precorrin 4 -> S-Adenosyl-L-homocysteine + cobalt-precorrin 5 + H+  (cytoplasm)
   Genes: Paenibacillus_sp_ICGEB2008__.RAST.CDS.5194
   MetaNetX MNXR68568

23. threonine-phosphate decarboxylase (THRPD), EC 4.1.1.81
   H+ + L-Threonine O-3-phosphate -> D-1-Aminopropan-2-ol O-phosphate + CO2  (cytoplasm)
   Genes: Paenibacillus_sp_ICGEB2008__.RAST.CDS.1642
   MetaNetX MNXR5061

Genes: Paenibacillus_sp_ICGEB2008__.RAST.CDS.1649, Paenibacillus_sp_ICGEB2008__.RAST.CDS.1643, Paenibacillus_sp_ICGEB2008__.RAST.CDS.1651, Paenibacillus_sp_ICGEB2008__.RAST.CDS.1650, Paenibacillus_sp_ICGEB2008__.RAST.CDS.5193, Paenibacillus_sp_ICGEB2008__.RAST.CDS.5187, Paenibacillus_sp_ICGEB2008__.RAST.CDS.5194, Paenibacillus_sp_ICGEB2008__.RAST.CDS.5190, Paenibacillus_sp_ICGEB2008__.RAST.CDS.2258, Paenibacillus_sp_ICGEB2008__.RAST.CDS.3078, Paenibacillus_sp_ICGEB2008__.RAST.CDS.5188, Paenibacillus_sp_ICGEB2008__.RAST.CDS.1642